One subsystem of lane122s000519_bin.2.s (franciscozorrilla/soil_auxo), a genome-scale metabolic model of an organism or community that the file does not name: 10 reactions and 10 genes.
The model file names no subsystems; reactions are grouped by the subsystem or pathway that their identifiers have in BiGG, VMH, KEGG or MetaCyc, so a group may be only a fragment of its pathway.

reaction | equation | compartment | EC | gene rule | PMID
Acetate kinase | Acetate + ATP <-> Acetyl phosphate + ADP | cytosol | 2.7.2.1, 2.7.2.15 | NODE_4_length_238119_cov_77_412310_102 | -
Phosphotransacetylase | Acetyl-CoA + Phosphate <-> Acetyl phosphate + CoA | cytosol | 2.3.1.8 | NODE_1_length_853921_cov_84_003566_647 | -
Acetyl-CoA synthetase | Acetate + ATP + CoA -> Acetyl-CoA + AMP + Diphosphate | cytosol | 6.2.1.1 | NODE_14_length_43689_cov_64_144547_16 or NODE_4_length_238119_cov_77_412310_141 | -
Acetaldehyde dehydrogenase (acetylating) | Acetaldehyde + CoA + NAD+ <-> Acetyl-CoA + H+ + NADH | cytosol | 1.2.1.10 | NODE_1_length_853921_cov_84_003566_79 | -
Alcohol dehydrogenase (L-lactaldehyde) | L-Lactaldehyde + NAD+ <-> H+ + Methylglyoxal + NADH | cytosol | 1.1.1.21, 1.1.1.6, 1.1.1.78 | - | -
Lactate racemase | L-Lactate <-> D-Lactate | cytosol | 5.1.2.1 | - | -
Sodium transport out via ABC system | ATP [cytosol] + H2O [cytosol] + Sodium [cytosol] -> ADP [cytosol] + H+ [cytosol] + Sodium [extracellular space] + Phosphate [cytosol] | several | 3.6.3.15, 3.6.3.7 | NODE_5_length_205896_cov_86_053100_76 and NODE_5_length_205896_cov_86_053100_77 | -
Pyruvate flavodoxin oxidoreductase | CoA + Flavodoxin (oxidized) - obsolete + H+ + Pyruvate -> Acetyl-CoA + CO2 + Flavodoxin (reduced) - obsolete | cytosol | 1.2.7.-, 1.2.7.1 | NODE_2_length_783444_cov_68_266427_326 | -
Alcohol dehydrogenase  reverse rxn  acetaldehyde   ethanol | Acetaldehyde + H+ + NADH <-> Ethanol + NAD+ | cytosol | 1.1.1.1, 1.1.1.71 | NODE_6_length_203114_cov_75_862872_86 | -
Alcohol dehydrogenase (ethanol) | Ethanol + NAD+ <-> Acetaldehyde + H+ + NADH | cytosol | 1.1.1.1, 1.1.1.71 | NODE_3_length_725751_cov_64_567532_647 | -

Genes: NODE_1_length_853921_cov_84_003566_79, NODE_4_length_238119_cov_77_412310_102, NODE_14_length_43689_cov_64_144547_16, NODE_4_length_238119_cov_77_412310_141, NODE_6_length_203114_cov_75_862872_86, NODE_3_length_725751_cov_64_567532_647, NODE_5_length_205896_cov_86_053100_76, NODE_5_length_205896_cov_86_053100_77, NODE_2_length_783444_cov_68_266427_326, NODE_1_length_853921_cov_84_003566_647

Subsystem: Pyruvate metabolism